Glycine, serine and threonine metabolism in an organism or community that the file does not name
Subsystem of unknown_taxon_SEED_model (freiburgermsu/CommScores), a genome-scale metabolic model of an organism or community that the file does not name. It holds 30 reactions and 138 genes.
The model file names no subsystems; reactions are grouped by the subsystem or pathway that their identifiers have in BiGG, VMH, KEGG or MetaCyc, so a group may be only a fragment of its pathway.

1. ATP:L-aspartate 4-phosphotransferase, EC 2.7.2.4
   ATP + L-Aspartate <=> ADP + 4-Phospho-L-aspartate  (cytosol)
   Genes: PP_S15_assembly.RAST.CDS.2422 or PP_S15_assembly.RAST.CDS.2422_mRNA

2. L-Aspartate-4-semialdehyde:NADP+ oxidoreductase (phosphorylating), EC 1.2.1.11
   NADPH + H+ + 4-Phospho-L-aspartate => NADP + Phosphate + L-Aspartate4-semialdehyde  (cytosol)
   Genes: PP_S15_assembly.RAST.CDS.5336 or PP_S15_assembly.RAST.CDS.5336_mRNA or PP_S15_assembly.RAST.CDS.5555 or PP_S15_assembly.RAST.CDS.5555_mRNA

3. L-Homoserine:NAD+ oxidoreductase, EC 1.1.1.3
   NAD + L-Homoserine <=> NADH + H+ + L-Aspartate4-semialdehyde  (cytosol)
   Genes: PP_S15_assembly.RAST.CDS.1992 or PP_S15_assembly.RAST.CDS.1992_mRNA or PP_S15_assembly.RAST.CDS.4640 or PP_S15_assembly.RAST.CDS.4640_mRNA

4. L-Homoserine:NADP+ oxidoreductase, EC 1.1.1.3
   NADP + L-Homoserine <=> NADPH + H+ + L-Aspartate4-semialdehyde  (cytosol)
   Genes: PP_S15_assembly.RAST.CDS.1992 or PP_S15_assembly.RAST.CDS.1992_mRNA or PP_S15_assembly.RAST.CDS.4640 or PP_S15_assembly.RAST.CDS.4640_mRNA

5. ATP:(R)-glycerate 3-phosphotransferase, EC 2.7.1.31
   ATP + Glycerate => ADP + H+ + 3-Phosphoglycerate  (cytosol)
   Genes: PP_S15_assembly.RAST.CDS.2233 or PP_S15_assembly.RAST.CDS.2233_mRNA or PP_S15_assembly.RAST.CDS.2600 or PP_S15_assembly.RAST.CDS.2600_mRNA or PP_S15_assembly.RAST.CDS.2642 or PP_S15_assembly.RAST.CDS.2642_mRNA or PP_S15_assembly.RAST.CDS.3072 or PP_S15_assembly.RAST.CDS.3072_mRNA

6. 3-Phospho-D-glycerate:NAD+ 2-oxidoreductase, EC 1.1.1.95
   NAD + 3-Phosphoglycerate <=> NADH + H+ + 3-Phosphonooxypyruvate  (cytosol)
   Genes: PP_S15_assembly.RAST.CDS.1152 or PP_S15_assembly.RAST.CDS.1152_mRNA or PP_S15_assembly.RAST.CDS.1323 or PP_S15_assembly.RAST.CDS.1323_mRNA or PP_S15_assembly.RAST.CDS.2289 or PP_S15_assembly.RAST.CDS.2289_mRNA or PP_S15_assembly.RAST.CDS.2674 or PP_S15_assembly.RAST.CDS.2674_mRNA or PP_S15_assembly.RAST.CDS.2799 or PP_S15_assembly.RAST.CDS.2799_mRNA or PP_S15_assembly.RAST.CDS.2938 or PP_S15_assembly.RAST.CDS.2938_mRNA or PP_S15_assembly.RAST.CDS.947 or PP_S15_assembly.RAST.CDS.947_mRNA

7. 3-Phosphoserine:2-oxoglutarate aminotransferase, EC 2.6.1.52
   2-Oxoglutarate + phosphoserine <=> L-Glutamate + 3-Phosphonooxypyruvate  (cytosol)
   Genes: PP_S15_assembly.RAST.CDS.5104 or PP_S15_assembly.RAST.CDS.5104_mRNA

8. Sarcosine:oxygen oxidoreductase (demethylating), EC 1.5.3.1
   H2O + O2 + Sarcosine => H2O2 + Glycine + Formaldehyde  (cytosol)
   Genes: (PP_S15_assembly.RAST.CDS.3615 or PP_S15_assembly.RAST.CDS.3615_mRNA or PP_S15_assembly.RAST.CDS.785 or PP_S15_assembly.RAST.CDS.785_mRNA) or (PP_S15_assembly.RAST.CDS.3617 or PP_S15_assembly.RAST.CDS.3617_mRNA or PP_S15_assembly.RAST.CDS.783 or PP_S15_assembly.RAST.CDS.783_mRNA) or (PP_S15_assembly.RAST.CDS.3618 or PP_S15_assembly.RAST.CDS.3618_mRNA or PP_S15_assembly.RAST.CDS.4289 or PP_S15_assembly.RAST.CDS.4289_mRNA or PP_S15_assembly.RAST.CDS.782 or PP_S15_assembly.RAST.CDS.782_mRNA) or (PP_S15_assembly.RAST.CDS.3616 or PP_S15_assembly.RAST.CDS.3616_mRNA or PP_S15_assembly.RAST.CDS.784 or PP_S15_assembly.RAST.CDS.784_mRNA)

9. 5,10-Methylenetetrahydrofolate:glycine hydroxymethyltransferase, EC 2.1.2.1
   H2O + Glycine + 5-10-Methylenetetrahydrofolate <=> L-Serine + Tetrahydrofolate  (cytosol)
   Genes: PP_S15_assembly.RAST.CDS.3619 or PP_S15_assembly.RAST.CDS.3619_mRNA or PP_S15_assembly.RAST.CDS.4633 or PP_S15_assembly.RAST.CDS.4633_mRNA

10. L-serine ammonia-lyase, EC 4.2.1.13, 4.3.1.17, 4.3.1.19
   L-Serine => NH3 + Pyruvate  (cytosol)
   Genes: (PP_S15_assembly.RAST.CDS.1317 or PP_S15_assembly.RAST.CDS.1317_mRNA or PP_S15_assembly.RAST.CDS.85 or PP_S15_assembly.RAST.CDS.85_mRNA) or ((PP_S15_assembly.RAST.CDS.2610 or PP_S15_assembly.RAST.CDS.3647 or PP_S15_assembly.RAST.CDS.4455) and (PP_S15_assembly.RAST.CDS.2610 or PP_S15_assembly.RAST.CDS.3647 or PP_S15_assembly.RAST.CDS.4455)) or PP_S15_assembly.RAST.CDS.3332 or (PP_S15_assembly.RAST.CDS.149 or PP_S15_assembly.RAST.CDS.149_mRNA or PP_S15_assembly.RAST.CDS.249 or PP_S15_assembly.RAST.CDS.249_mRNA or PP_S15_assembly.RAST.CDS.2655 or PP_S15_assembly.RAST.CDS.2655_mRNA)

11. L serine hydro lyase adding 1 C indol 3 ylglycerol 3 phosphate L tryptophan and glyceraldehyde 3 phosphate forming, EC 4.2.1.20
   L-Serine + Indoleglycerol phosphate => H2O + L-Tryptophan + Glyceraldehyde3-phosphate  (cytosol)
   Genes: (PP_S15_assembly.RAST.CDS.1617 or PP_S15_assembly.RAST.CDS.1617_mRNA) and (PP_S15_assembly.RAST.CDS.1616 or PP_S15_assembly.RAST.CDS.1616_mRNA)

12. S aminomethyldihydrolipoylprotein 6S tetrahydrofolate aminomethyltransferase ammonia forming, EC 2.1.2.10
   Tetrahydrofolate + S-Aminomethyldihydrolipoylprotein => NH3 + 5-10-Methylenetetrahydrofolate + Dihydrolipolprotein  (cytosol)
   Genes: (PP_S15_assembly.RAST.CDS.1365 or PP_S15_assembly.RAST.CDS.1365_mRNA or PP_S15_assembly.RAST.CDS.4454 or PP_S15_assembly.RAST.CDS.4454_mRNA) and (PP_S15_assembly.RAST.CDS.1364 or PP_S15_assembly.RAST.CDS.1364_mRNA or PP_S15_assembly.RAST.CDS.4457 or PP_S15_assembly.RAST.CDS.4457_mRNA)

13. dihydrolipoylprotein:NAD+ oxidoreductase, EC 1.8.1.4
   NAD + Dihydrolipolprotein <=> NADH + H+ + Lipoylprotein  (cytosol)
   Genes: PP_S15_assembly.RAST.CDS.1538 or PP_S15_assembly.RAST.CDS.1538_mRNA

14. glycine lipoylprotein oxidoreductase decarboxylating and acceptor aminomethylating, EC 1.4.4.2
   Glycine + H+ + Lipoylprotein => CO2 + S-Aminomethyldihydrolipoylprotein  (cytosol)
   Genes: PP_S15_assembly.RAST.CDS.1363 or PP_S15_assembly.RAST.CDS.1363_mRNA or PP_S15_assembly.RAST.CDS.4456 or PP_S15_assembly.RAST.CDS.4456_mRNA

15. glycine oxygen oxidoreductase deaminating, EC 1.4.3.19, 1.4.3.2, 1.4.3.3
   H2O + O2 + Glycine => NH3 + H2O2 + Glyoxalate  (cytosol)
   Genes: PP_S15_assembly.RAST.CDS.5602 or PP_S15_assembly.RAST.CDS.5602_mRNA

16. L threonine acetaldehyde lyase glycine forming, EC 4.1.2.5
   L-Threonine <=> Glycine + Acetaldehyde  (cytosol)
   Genes: PP_S15_assembly.RAST.CDS.3621 or PP_S15_assembly.RAST.CDS.3621_mRNA

17. L-Allothreonine acetaldehyde-lyase, EC 4.1.2.48, 4.1.2.49, 4.1.2.5
   L-Allothreonine <=> Glycine + Acetaldehyde  (cytosol)
   Genes: PP_S15_assembly.RAST.CDS.3621 or PP_S15_assembly.RAST.CDS.3621_mRNA

18. Acetyl CoA glycine C acetyltransferase, EC 2.3.1.29
   Acetyl-CoA + Glycine => CoA + L-2-Amino-acetoacetate  (cytosol)
   Genes: PP_S15_assembly.RAST.CDS.951 or PP_S15_assembly.RAST.CDS.951_mRNA

19. Aminoacetone:oxygen oxidoreductase(deaminating)(flavin-containing), EC 1.4.3.21, 1.4.3.4
   H2O + O2 + Aminoacetone => NH3 + H2O2 + 2-Oxopropanal  (cytosol)
   Genes: (PP_S15_assembly.RAST.CDS.440 or PP_S15_assembly.RAST.CDS.440_mRNA) or (PP_S15_assembly.RAST.CDS.3799 or PP_S15_assembly.RAST.CDS.3799_mRNA)

20. D-Glycerate:NADP+ 2-oxidoreductase, EC 1.1.1.79, 1.1.1.81
   NADP + Glycerate <=> NADPH + H+ + Hydroxypyruvate  (cytosol)
   Genes: PP_S15_assembly.RAST.CDS.1777 or PP_S15_assembly.RAST.CDS.236 or PP_S15_assembly.RAST.CDS.236_mRNA

21. D Glycerate NAD plus 2 oxidoreductase, EC 1.1.1.26, 1.1.1.29, 1.1.1.81
   NAD + Glycerate <=> NADH + H+ + Hydroxypyruvate  (cytosol)
   Genes: (PP_S15_assembly.RAST.CDS.1777 or PP_S15_assembly.RAST.CDS.236 or PP_S15_assembly.RAST.CDS.236_mRNA) or (PP_S15_assembly.RAST.CDS.4537 or PP_S15_assembly.RAST.CDS.4537_mRNA)

22. ATP:L-homoserine O-phosphotransferase, EC 2.7.1.39
   ATP + L-Homoserine => ADP + H+ + O-Phospho-L-homoserine  (cytosol)
   Genes: PP_S15_assembly.RAST.CDS.1656 or PP_S15_assembly.RAST.CDS.1656_mRNA

23. O phospho L homoserine phosphate lyase adding waterL threonine forming, EC 4.2.3.1, 4.2.99.2
   H2O + O-Phospho-L-homoserine => Phosphate + L-Threonine  (cytosol)
   Genes: PP_S15_assembly.RAST.CDS.1993 or PP_S15_assembly.RAST.CDS.1993_mRNA or PP_S15_assembly.RAST.CDS.4642 or PP_S15_assembly.RAST.CDS.4642_mRNA

24. L threonine ammonia lyase 2 oxobutanoate forming, EC 4.3.1.19
   L-Threonine => NH3 + 2-Oxobutyrate  (cytosol)
   Genes: (PP_S15_assembly.RAST.CDS.1317 or PP_S15_assembly.RAST.CDS.1317_mRNA or PP_S15_assembly.RAST.CDS.85 or PP_S15_assembly.RAST.CDS.85_mRNA) or PP_S15_assembly.RAST.CDS.3332

25. O phospho L serine phosphohydrolase, EC 3.1.3.3
   H2O + phosphoserine => Phosphate + L-Serine  (cytosol)
   Genes: PP_S15_assembly.RAST.CDS.1297 or PP_S15_assembly.RAST.CDS.1297_mRNA or PP_S15_assembly.RAST.CDS.1315 or PP_S15_assembly.RAST.CDS.1315_mRNA or PP_S15_assembly.RAST.CDS.3883 or PP_S15_assembly.RAST.CDS.3883_mRNA or PP_S15_assembly.RAST.CDS.5162 or PP_S15_assembly.RAST.CDS.5162_mRNA

26. L cystathionine cysteine lyase deaminating 2 oxobutanoate forming, EC 4.4.1.1
   H2O + Cystathionine => NH3 + L-Cysteine + 2-Oxobutyrate  (cytosol)
   Genes: PP_S15_assembly.RAST.CDS.2284 or PP_S15_assembly.RAST.CDS.2284_mRNA

27. D-serine ammonia-lyase, EC 4.3.1.18
   D-Serine => NH3 + Pyruvate  (cytosol)
   Genes: PP_S15_assembly.RAST.CDS.492 or PP_S15_assembly.RAST.CDS.492_mRNA

28. choline dehydrogenase, EC 1.1.1.1
   NAD + Choline <=> NADH + H+ + Betaine aldehyde  (cytosol)
   Genes: (PP_S15_assembly.RAST.CDS.1218 or PP_S15_assembly.RAST.CDS.1218_mRNA) or (PP_S15_assembly.RAST.CDS.3026 or PP_S15_assembly.RAST.CDS.3405 or PP_S15_assembly.RAST.CDS.3405_mRNA or PP_S15_assembly.RAST.CDS.356 or PP_S15_assembly.RAST.CDS.356_mRNA or PP_S15_assembly.RAST.CDS.502 or PP_S15_assembly.RAST.CDS.502_mRNA or PP_S15_assembly.RAST.CDS.5173 or PP_S15_assembly.RAST.CDS.5173_mRNA or PP_S15_assembly.RAST.CDS.535 or PP_S15_assembly.RAST.CDS.535_mRNA or PP_S15_assembly.RAST.CDS.679 or PP_S15_assembly.RAST.CDS.679_mRNA)

29. p-cumic alcohol:NAD+ oxidoreductase, EC 1.2.1.8
   H2O + NAD + Betaine aldehyde => NADH + 2 H+ + BET  (cytosol)
   Genes: PP_S15_assembly.RAST.CDS.1217 or PP_S15_assembly.RAST.CDS.1217_mRNA

30. p-Cumic alcohol:NADP+ oxidoreductase, EC 1.2.1.8
   H2O + NADP + Betaine aldehyde => NADPH + 2 H+ + BET  (cytosol)
   Genes: PP_S15_assembly.RAST.CDS.1217 or PP_S15_assembly.RAST.CDS.1217_mRNA

Genes: PP_S15_assembly.RAST.CDS.1217, PP_S15_assembly.RAST.CDS.1217_mRNA, PP_S15_assembly.RAST.CDS.1317, PP_S15_assembly.RAST.CDS.1317_mRNA, PP_S15_assembly.RAST.CDS.85, PP_S15_assembly.RAST.CDS.85_mRNA, PP_S15_assembly.RAST.CDS.2610, PP_S15_assembly.RAST.CDS.3647, PP_S15_assembly.RAST.CDS.4455, PP_S15_assembly.RAST.CDS.3332, PP_S15_assembly.RAST.CDS.149, PP_S15_assembly.RAST.CDS.149_mRNA, PP_S15_assembly.RAST.CDS.249, PP_S15_assembly.RAST.CDS.249_mRNA, PP_S15_assembly.RAST.CDS.2655, PP_S15_assembly.RAST.CDS.2655_mRNA, PP_S15_assembly.RAST.CDS.1538, PP_S15_assembly.RAST.CDS.1538_mRNA, PP_S15_assembly.RAST.CDS.2422, PP_S15_assembly.RAST.CDS.2422_mRNA, PP_S15_assembly.RAST.CDS.2233, PP_S15_assembly.RAST.CDS.2233_mRNA, PP_S15_assembly.RAST.CDS.2600, PP_S15_assembly.RAST.CDS.2600_mRNA, PP_S15_assembly.RAST.CDS.2642, PP_S15_assembly.RAST.CDS.2642_mRNA, PP_S15_assembly.RAST.CDS.3072, PP_S15_assembly.RAST.CDS.3072_mRNA, PP_S15_assembly.RAST.CDS.3619, PP_S15_assembly.RAST.CDS.3619_mRNA, PP_S15_assembly.RAST.CDS.4633, PP_S15_assembly.RAST.CDS.4633_mRNA, PP_S15_assembly.RAST.CDS.5602, PP_S15_assembly.RAST.CDS.5602_mRNA, PP_S15_assembly.RAST.CDS.3615, PP_S15_assembly.RAST.CDS.3615_mRNA, PP_S15_assembly.RAST.CDS.785, PP_S15_assembly.RAST.CDS.785_mRNA, PP_S15_assembly.RAST.CDS.3617, PP_S15_assembly.RAST.CDS.3617_mRNA, PP_S15_assembly.RAST.CDS.783, PP_S15_assembly.RAST.CDS.783_mRNA, PP_S15_assembly.RAST.CDS.3618, PP_S15_assembly.RAST.CDS.3618_mRNA, PP_S15_assembly.RAST.CDS.4289, PP_S15_assembly.RAST.CDS.4289_mRNA, PP_S15_assembly.RAST.CDS.782, PP_S15_assembly.RAST.CDS.782_mRNA, PP_S15_assembly.RAST.CDS.3616, PP_S15_assembly.RAST.CDS.3616_mRNA, PP_S15_assembly.RAST.CDS.784, PP_S15_assembly.RAST.CDS.784_mRNA, PP_S15_assembly.RAST.CDS.440, PP_S15_assembly.RAST.CDS.440_mRNA, PP_S15_assembly.RAST.CDS.3799, PP_S15_assembly.RAST.CDS.3799_mRNA, PP_S15_assembly.RAST.CDS.1992, PP_S15_assembly.RAST.CDS.1992_mRNA, PP_S15_assembly.RAST.CDS.4640, PP_S15_assembly.RAST.CDS.4640_mRNA, PP_S15_assembly.RAST.CDS.5336, PP_S15_assembly.RAST.CDS.5336_mRNA, PP_S15_assembly.RAST.CDS.5555, PP_S15_assembly.RAST.CDS.5555_mRNA, PP_S15_assembly.RAST.CDS.1777, PP_S15_assembly.RAST.CDS.236, PP_S15_assembly.RAST.CDS.236_mRNA, PP_S15_assembly.RAST.CDS.1656, PP_S15_assembly.RAST.CDS.1656_mRNA, PP_S15_assembly.RAST.CDS.1297, PP_S15_assembly.RAST.CDS.1297_mRNA, PP_S15_assembly.RAST.CDS.1315, PP_S15_assembly.RAST.CDS.1315_mRNA, PP_S15_assembly.RAST.CDS.3883, PP_S15_assembly.RAST.CDS.3883_mRNA, PP_S15_assembly.RAST.CDS.5162, PP_S15_assembly.RAST.CDS.5162_mRNA, PP_S15_assembly.RAST.CDS.1993, PP_S15_assembly.RAST.CDS.1993_mRNA, PP_S15_assembly.RAST.CDS.4642, PP_S15_assembly.RAST.CDS.4642_mRNA, PP_S15_assembly.RAST.CDS.1363, PP_S15_assembly.RAST.CDS.1363_mRNA, PP_S15_assembly.RAST.CDS.4456, PP_S15_assembly.RAST.CDS.4456_mRNA, PP_S15_assembly.RAST.CDS.1152, PP_S15_assembly.RAST.CDS.1152_mRNA, PP_S15_assembly.RAST.CDS.1323, PP_S15_assembly.RAST.CDS.1323_mRNA, PP_S15_assembly.RAST.CDS.2289, PP_S15_assembly.RAST.CDS.2289_mRNA, PP_S15_assembly.RAST.CDS.2674, PP_S15_assembly.RAST.CDS.2674_mRNA, PP_S15_assembly.RAST.CDS.2799, PP_S15_assembly.RAST.CDS.2799_mRNA, PP_S15_assembly.RAST.CDS.2938, PP_S15_assembly.RAST.CDS.2938_mRNA, PP_S15_assembly.RAST.CDS.947, PP_S15_assembly.RAST.CDS.947_mRNA, PP_S15_assembly.RAST.CDS.1365, PP_S15_assembly.RAST.CDS.1365_mRNA, PP_S15_assembly.RAST.CDS.4454, PP_S15_assembly.RAST.CDS.4454_mRNA, PP_S15_assembly.RAST.CDS.1364, PP_S15_assembly.RAST.CDS.1364_mRNA, PP_S15_assembly.RAST.CDS.4457, PP_S15_assembly.RAST.CDS.4457_mRNA, PP_S15_assembly.RAST.CDS.2284, PP_S15_assembly.RAST.CDS.2284_mRNA, PP_S15_assembly.RAST.CDS.492, PP_S15_assembly.RAST.CDS.492_mRNA, PP_S15_assembly.RAST.CDS.3621, PP_S15_assembly.RAST.CDS.3621_mRNA, PP_S15_assembly.RAST.CDS.4537, PP_S15_assembly.RAST.CDS.4537_mRNA, PP_S15_assembly.RAST.CDS.1218, PP_S15_assembly.RAST.CDS.1218_mRNA, PP_S15_assembly.RAST.CDS.3026, PP_S15_assembly.RAST.CDS.3405, PP_S15_assembly.RAST.CDS.3405_mRNA, PP_S15_assembly.RAST.CDS.356, PP_S15_assembly.RAST.CDS.356_mRNA, PP_S15_assembly.RAST.CDS.502, PP_S15_assembly.RAST.CDS.502_mRNA, PP_S15_assembly.RAST.CDS.5173, PP_S15_assembly.RAST.CDS.5173_mRNA, PP_S15_assembly.RAST.CDS.535, PP_S15_assembly.RAST.CDS.535_mRNA, PP_S15_assembly.RAST.CDS.679, PP_S15_assembly.RAST.CDS.679_mRNA, PP_S15_assembly.RAST.CDS.1617, PP_S15_assembly.RAST.CDS.1617_mRNA, PP_S15_assembly.RAST.CDS.1616, PP_S15_assembly.RAST.CDS.1616_mRNA, PP_S15_assembly.RAST.CDS.951, PP_S15_assembly.RAST.CDS.951_mRNA, PP_S15_assembly.RAST.CDS.5104, PP_S15_assembly.RAST.CDS.5104_mRNA